LPL_RA10 (Devlin-Moyer/macaw): anhydromuropeptides recycling
Organism: Lactiplantibacillus plantarum WCFS1
4 reactions and 4 genes.

- N-acetyl-beta-muramate 6-phosphate + H2O <=> (R)-lactate + N-Acetyl-D-glucosamine 6-phosphate in the system. N-acetylmuramic acid 6-phosphate etherase (EC 4.2.1.126), encoded by lp_3508 or lp_3523.
- D-Glucosamine phosphate <=> D-glucosamine 1-phosphate in the system. phosphoglucosamine mutase (EC 5.4.2.10), encoded by lp_0820.
- acetyl-CoA + D-glucosamine 1-phosphate => CoA + N-acetyl-alpha-D-glucosamine 1-phosphate + H+ in the system. glucosamine-1-phosphate acetyltransferase (EC 2.3.1.157), encoded by lp_0467.
- N-acetyl-alpha-D-glucosamine 1-phosphate + H+ + UTP => diphosphate + UDP-N-acetyl-alpha-D-glucosamine in the system. UDP-N-acetylglucosamine pyrophosphorylase;N-acetylglucosamine-1-phosphate uridyltransferase;N-acetylglucosamine-1-phosphate uridylyltransferase (EC 2.7.7.23), encoded by lp_0467.